PWY66-429 in Bifidobacterium animalis
Subsystem of YL2 (AGStecher/OMM12-Resource), a genome-scale metabolic model of Bifidobacterium animalis. It holds 9 reactions and 1 gene.

reaction | equation | compartment | EC | gene rule | PMID
Octanoyl-[acyl-carrier protein]:malonyl-[acyl-carrier-protein] C-acyltransferase (decarboxylating) | H+ + Octanoyl-ACP + Malonyl-acyl-carrierprotein- => CO2 + 3-oxodecanoyl-acp + ACP | cytosol | 2.3.1.86 | QQQ90614_1 | -
acetyl-CoA:[acyl-carrier-protein] S-acetyltransferase | Acetyl-CoA + ACP <=> CoA + Acetyl-ACP | cytosol | 2.3.1.86 | QQQ90614_1 | -
Acyl-[acyl-carrier-protein]:malonyl-[acyl-carrier-protein] C-acyltransferase (decarboxylating) | H+ + Malonyl-acyl-carrierprotein- + Acetyl-ACP => CO2 + Acetoacetyl-ACP + ACP | cytosol | 2.3.1.86 | QQQ90614_1 | -
Malonyl-CoA:[acyl-carrier-protein] S-malonyltransferase | Malonyl-CoA + ACP => CoA + Malonyl-acyl-carrierprotein- | cytosol | 2.3.1.86 | QQQ90614_1 | -
Tetradecanoyl-[acyl-carrier protein]:malonyl-[acyl-carrier-protein] C-acyltransferase (decarboxylating) | H+ + Myristoyl-ACP + Malonyl-acyl-carrierprotein- => CO2 + 3-oxohexadecanoyl-acp + ACP | cytosol | 2.3.1.86 | QQQ90614_1 | -
dodecanoyl-[acyl-carrier-protein]:malonyl-[acyl-carrier-protein] C-acyltransferase (decarboxylating) | H+ + Dodecanoyl-ACP + Malonyl-acyl-carrierprotein- => CO2 + 3-oxotetradecanoyl-acp + ACP | cytosol | 2.3.1.86 | QQQ90614_1 | -
butyryl-[acyl-carrier protein]:malonyl-[acyl-carrier-protein] C-acyltransferase (decarboxylating) | H+ + Butyryl-ACP + Malonyl-acyl-carrierprotein- => CO2 + 3-Oxohexanoyl-[acp] + ACP | cytosol | 2.3.1.86 | QQQ90614_1 | -
Decanoyl-[acyl-carrier protein]:malonyl-[acyl-carrier-protein] C-acyltransferase (decarboxylating) | H+ + Decanoyl-ACP + Malonyl-acyl-carrierprotein- => CO2 + 3-oxododecanoyl-acp + ACP | cytosol | 2.3.1.86 | QQQ90614_1 | -
hexanoyl-[acyl-carrier protein]:malonyl-[acyl-carrier-protein] C-acyltransferase (decarboxylating) | H+ + Hexanoyl-ACP + Malonyl-acyl-carrierprotein- => CO2 + 3-oxooctanoyl-acp + ACP | cytosol | 2.3.1.86 | QQQ90614_1 | -